One subsystem of Path2Models BMID000000142610, a genome-scale metabolic model of Salmonella enterica subsp. enterica serovar Typhimurium str. U288: 2 reactions and 2 genes.
The model assigns no subsystems; reactions are grouped by the KEGG pathway of their KEGG reaction, so a group may be only a fragment of its pathway. Arrows are two-way because the pipeline did not curate directions.

1. 3-hydroxy-5-methylhex-4-enoyl-CoA:NAD+ oxidoreductase, EC 1.1.1.35
   H(+) + NADH(2-) + 5-methyl-3-oxo-4-hexenoyl-CoA <=> 3-hydroxy-5-methylhex-4-enoyl-CoA + NAD(+)  (intracellular)
   Genes: STU288_08325 or STU288_20080
   KEGG R08094

2. 3-hydroxy-5-methylhex-4-enoyl-CoA hydro-lyase, EC 4.2.1.-, 4.2.1.17
   H2O + (2E)-5-methylhexa-2,4-dienoyl-CoA <=> 3-hydroxy-5-methylhex-4-enoyl-CoA  (intracellular)
   Genes: STU288_08325 or STU288_20080
   KEGG R08093

Subsystem: Geraniol degradation